One subsystem of ModelinRefCondition_uaagmda_c (bgoli/cbmpy-dev), a genome-scale metabolic model of an organism or community that the file does not name: 6 reactions.
The model file names no subsystems; reactions are grouped by the subsystem or pathway that their identifiers have in BiGG, VMH, KEGG or MetaCyc, so a group may be only a fragment of its pathway.

1. adenylyl-sulfate kinase, EC 2.7.1.25
   ATP + Adenosine 5'-phosphosulfate -> ADP + H+ + 3'-Phosphoadenylyl sulfate  (cytosol)

2. phosphoadenylyl-sulfate reductase (thioredoxin), EC 1.8.4.8
   3'-Phosphoadenylyl sulfate + Reduced thioredoxin -> 2 H+ + Adenosine 3',5'-bisphosphate + Sulfite + Oxidized thioredoxin  (cytosol)

3. 3',5'-bisphosphate nucleotidase, EC 3.1.3.7, 3.1.3.97
   H2O + Adenosine 3',5'-bisphosphate -> Phosphate + AMP  (cytosol)

4. Alanyl aminopeptidase (cys-gly), EC 3.4.11.1, 3.4.11.2, 3.4.11.23
   Cys-Gly + H2O -> Glycine + L-Cysteine  (cytosol)

5. cysteine transaminase, EC 2.6.1.1, 2.6.1.3
   2-Oxoglutarate + L-Cysteine <-> L-Glutamate + Mercaptopyruvate  (cytosol)

6. cysteine synthase, EC 2.5.1.47, 2.5.1.65
   O-Acetyl-L-serine + Hydrogen sulfide -> H+ + Acetate + L-Cysteine  (cytosol)

Subsystem: Cysteine Metabolism